Pentose phosphate pathway in Streptococcus mutans 2VS1
Subsystem of AGORA2 Streptococcus mutans 2VS1, a genome-scale metabolic model of Streptococcus mutans 2VS1, version 2.01. It holds 13 reactions and 15 genes.

reaction | equation | compartment | EC | gene rule | PMID
ATP:Sedoheptulose 1-Phosphotransferase | Sedoheptulose + ATP <=> Sedoheptulose 1-phosphate + ADP + H+ | cytosol | 2.7.1.3 | SMU41_RS03800 | -
Phosphopentomutase | alpha-D-Ribose 1-phosphate <=> alpha-D-Ribose 5-phosphate | cytosol | 5.4.2.-, 5.4.2.2, 5.4.2.7 | WP_002277711.1 or SMU41_RS05250 | -
Phosphoribosylpyrophosphate Synthetase | ATP + alpha-D-Ribose 5-phosphate <=> AMP + H+ + 5-Phospho-alpha-D-ribose 1-diphosphate | cytosol | 2.7.6.1 | SMU41_RS09100 or WP_002277784.1 or SMU41_RS04335 | -
Ribose-5-Phosphate Isomerase | alpha-D-Ribose 5-phosphate <=> D-ribulose 5-phosphate(2-) | cytosol | 5.3.1.6 | 857144.3.863_39.peg | -
Ribulose 5-Phosphate 3-Epimerase | D-ribulose 5-phosphate(2-) <=> D-xylulose 5-phosphate(2-) | cytosol | 5.1.3.1 | (SMU41_RS06870 or WP_002270334.1) or (WP_002277649.1 or SMU41_RS06025) | -
Transketolase | alpha-D-Ribose 5-phosphate + D-xylulose 5-phosphate(2-) <=> Glyceraldehyde 3-phosphate + Sedoheptulose 7-phosphate | cytosol | 2.2.1.1 | 857144.3.1390_42.peg | -
2-Deoxy-D-ribose-5-phosphate acetaldehyde-lyase | 2-deoxy-D-ribose 5-phosphate(2-) <=> Acetaldehyde + Glyceraldehyde 3-phosphate | cytosol | 4.1.2.4 | SMU41_RS03785 | -
Transketolase | D-Erythrose 4-phosphate + D-xylulose 5-phosphate(2-) <=> D-Fructose 6-phosphate + Glyceraldehyde 3-phosphate | cytosol | 2.2.1.1 | 857144.3.1390_42.peg | -
ATPSedoheptulose 7-phosphate 1-phosphotransferase | ATP + Sedoheptulose 7-phosphate => ADP + H+ + Sedoheptulose 1,7-bisphosphate | cytosol | 2.7.1.11 | SMU41_RS06345 | -
Sedoheptulose 1,7-bisphosphate D-glyceraldehyde-3-phosphate-lyase | Sedoheptulose 1,7-bisphosphate <=> Dihydroxyacetone phosphate + D-Erythrose 4-phosphate | cytosol | 4.1.2.13 | SMU41_RS04390 | -
Xylitol Dehydrogenase (D-Xyulose-Forming) | NAD+ + xylitol <=> H+ + NADH + D-xylulose | cytosol | 1.1.1.9 | - | -
Xylulokinase | ATP + D-xylulose => ADP + H+ + D-xylulose 5-phosphate(2-) | cytosol | 2.7.1.17 | - | -
2-Deoxy-D-Ribose 1-Phosphate 1, 5-Phosphomutase Ec:5.4.2.7 | 2-Deoxy-D-ribose 1-phosphate <=> 2-deoxy-D-ribose 5-phosphate(2-) | cytosol | 5.4.2.7 | SMU41_RS05250 or WP_002277711.1 | -

Genes: SMU41_RS03785, SMU41_RS04390, SMU41_RS03800, SMU41_RS06345, WP_002277711.1, SMU41_RS05250, SMU41_RS09100, WP_002277784.1, SMU41_RS04335, SMU41_RS06870, WP_002270334.1, WP_002277649.1, SMU41_RS06025, 857144.3.863_39.peg, 857144.3.1390_42.peg